A KEGG organism pathway
Organism: Enterobacter cloacae ECNIH4 (Prokaryotes > Bacteria > Enterobacteria > Enterobacter)
Projected from a reference pathway through KEGG orthologs, so not all of it need apply to this organism.

## Reactions
  Propenoyl-CoA <=> 3-Hydroxypropionyl-CoA. 3-Hydroxypropionyl-CoA <=> Propenoyl-CoA + H2O (R03045, EC 4.2.1.17). Catalysed by enoyl-CoA hydratase: ECNIH4_12395; 3-hydroxyacyl-CoA dehydrogenase / enoyl-CoA hydratase / 3-hydroxybutyryl-CoA epimerase: fadJ (ECNIH4_06905); 3-hydroxyacyl-CoA dehydrogenase / enoyl-CoA hydratase / 3-hydroxybutyryl-CoA epimerase / enoyl-CoA isomerase: fadB (ECNIH4_21670).
  3-Oxopropanoate => Acetyl-CoA. 3-Oxopropanoate + CoA + NAD+ <=> Acetyl-CoA + CO2 + NADH + H+ (R00705, EC 1.2.1.18, 1.2.1.27). Catalysed by malonate-semialdehyde dehydrogenase (acetylating) / methylmalonate-semialdehyde dehydrogenase: ECNIH4_06370.
  3-Oxopropanoate => Acetyl-CoA. 3-Oxopropanoate + CoA + NADP+ <=> Acetyl-CoA + CO2 + NADPH + H+ (R00706, EC 1.2.1.18). Catalysed by malonate-semialdehyde dehydrogenase (acetylating) / methylmalonate-semialdehyde dehydrogenase: ECNIH4_06370.
  (Z)-But-2-ene-1,2,3-tricarboxylate <=> (2S,3R)-3-Hydroxybutane-1,2,3-tricarboxylate. (2S,3R)-3-Hydroxybutane-1,2,3-tricarboxylate <=> (Z)-But-2-ene-1,2,3-tricarboxylate + H2O (R04425, EC 4.2.1.99). Catalysed by aconitate hydratase 2 / 2-methylisocitrate dehydratase: ECNIH4_18985.
  Propanoyl-CoA <=> Propionyladenylate. Propionyladenylate + CoA <=> AMP + Propanoyl-CoA (R00926, EC 6.2.1.1). Catalysed by acetyl-CoA synthetase: ECNIH4_21165.
  Propionyladenylate <=> Propanoate. ATP + Propanoate <=> Diphosphate + Propionyladenylate (R01354, EC 6.2.1.1). Catalysed by acetyl-CoA synthetase: ECNIH4_21165.
  Propanoyl phosphate <=> Propanoyl-CoA. Propanoyl-CoA + Orthophosphate <=> Propanoyl phosphate + CoA (R00921, EC 2.3.1.8). Catalysed by phosphate acetyltransferase: ECNIH4_07125.
  2-Oxobutanoate <=> Propanoyl-CoA. 2-Oxobutanoate + CoA <=> Propanoyl-CoA + Formate (R06987, EC 2.3.1.54). Catalysed by formate C-acetyltransferase: ECNIH4_03285, ECNIH4_15035.
  Enzyme N6-(dihydrolipoyl)lysine => Enzyme N6-(lipoyl)lysine. Enzyme N6-(dihydrolipoyl)lysine + NAD+ <=> Enzyme N6-(lipoyl)lysine + NADH + H+ (R07618, EC 1.8.1.4). Catalysed by dihydrolipoyl dehydrogenase: ECNIH4_19005.
  Propanoate <=> Propanoyl phosphate. ATP + Propanoate <=> ADP + Propanoyl phosphate (R01353, EC 2.7.2.1, 2.7.2.15). Catalysed by acetate kinase: ECNIH4_07130; propionate kinase: ECNIH4_03280.
  Propenoyl-CoA => Propanoyl-CoA. Propanoyl-CoA + NADP+ <=> Propenoyl-CoA + NADPH + H+ (R00919, EC 1.3.1.-). Catalysed by acrylyl-CoA reductase (NADPH): ECNIH4_02640.
  beta-Alanine <=> 3-Oxopropanoate. beta-Alanine + 2-Oxoglutarate <=> 3-Oxopropanoate + L-Glutamate (R00908, EC 2.6.1.19). Catalysed by 4-aminobutyrate aminotransferase: ECNIH4_21435, ECNIH4_12725; 4-aminobutyrate aminotransferase / (S)-3-amino-2-methylpropionate transaminase / 5-aminovalerate transaminase: ECNIH4_08290.
  Acetyl-CoA => Malonyl-CoA. ATP + Acetyl-CoA + HCO3- <=> ADP + Orthophosphate + Malonyl-CoA (R00742, EC 6.4.1.2). Catalysed by acetyl-CoA carboxylase, biotin carboxylase subunit: ECNIH4_02615; acetyl-CoA carboxylase carboxyl transferase subunit alpha: ECNIH4_18615; acetyl-CoA carboxylase carboxyl transferase subunit beta: ECNIH4_06990; acetyl-CoA carboxylase biotin carboxyl carrier protein: ECNIH4_02620.
  (S)-Methylmalonate semialdehyde => Propanoyl-CoA. (S)-Methylmalonate semialdehyde + CoA + NAD+ <=> Propanoyl-CoA + CO2 + NADH + H+ (R00935, EC 1.2.1.27). Catalysed by malonate-semialdehyde dehydrogenase (acetylating) / methylmalonate-semialdehyde dehydrogenase: ECNIH4_06370.
  Succinate <=> Succinyl-CoA. ATP + Succinate + CoA <=> ADP + Orthophosphate + Succinyl-CoA (R00405, EC 6.2.1.5). Catalysed by succinyl-CoA synthetase alpha subunit: ECNIH4_16050; succinyl-CoA synthetase beta subunit: sucC (ECNIH4_16055).
  Glycerone phosphate => Methylglyoxal. Glycerone phosphate <=> Methylglyoxal + Orthophosphate (R01016, EC 4.2.3.3). Catalysed by methylglyoxal synthase: mgsA (ECNIH4_14775).
  Methylglyoxal => Hydroxyacetone. Methylglyoxal + NADPH + H+ <=> Hydroxyacetone + NADP+ (R02528, EC 1.1.1.-). Catalysed by NADP-dependent alcohol dehydrogenase: ECNIH4_03910.
  Hydroxyacetone => Propane-1,2-diol. Propane-1,2-diol + NAD+ <=> Hydroxyacetone + NADH + H+ (R10717, EC 1.1.1.6). Catalysed by glycerol dehydrogenase: gldA (ECNIH4_22170), gldA (ECNIH4_18130).
  (S)-Lactaldehyde <=> Methylglyoxal. (S)-Lactaldehyde + NAD+ <=> Methylglyoxal + NADH + H+ (R10715, EC 1.1.1.6). Catalysed by glycerol dehydrogenase: gldA.
  Propanal => Propane-1-ol. Propane-1-ol + NAD+ <=> Propanal + NADH + H+ (R02377, EC 1.1.1.202). Catalysed by 1,3-propanediol dehydrogenase: ECNIH4_18110.

This pathway is Propanoate metabolism - Enterobacter cloacae ECNIH4.
KEGG pathway ecln00640
Class: Metabolism > Carbohydrate metabolism
